One subsystem of AGORA2 Cronobacter sakazakii SP291, a genome-scale metabolic model of Cronobacter sakazakii SP291, version 2.01: 38 reactions and 68 genes.

reaction | equation | compartment | EC | gene rule | PMID
6-phospho-beta-glucosidase | H2O + Salicin 6-phosphate => 2-(Hydroxymethyl)phenol + D-Glucose 6-phosphate | cytosol | 3.2.1.86 | CSSP291_RS11950 or WP_004387026.1 or CSSP291_RS09925 or CSSP291_RS11945 or WP_004386502.1 or WP_004387813.1 or CSSP291_RS02180 or WP_004385669.1 | -
alpha-D-Glucose 6-phosphate ketol-isomerase | D-Glucose 6-phosphate <=> beta-D-glucose 6-phosphate | cytosol | 5.3.1.9 | WP_004387524.1 or CSSP291_RS00330 | -
beta-D-Glucose 6-phosphate ketol-isomerase | beta-D-glucose 6-phosphate <=> D-Fructose 6-phosphate | cytosol | 5.3.1.9 | WP_004387524.1 or CSSP291_RS00330 | -
Phosphofructokinase | ATP + D-Fructose 6-phosphate => ADP + D-Fructose 1,6-bisphosphate + H+ | cytosol | 2.7.1.11 | 956149.6.2000_23.peg or 956149.6.3803_22.peg | -
Fructose-Bisphosphate Aldolase | D-Fructose 1,6-bisphosphate <=> Dihydroxyacetone phosphate + Glyceraldehyde 3-phosphate | cytosol | 4.1.2.13 | 956149.6.1063_4.peg or 956149.6.413_5.peg | -
Triose-Phosphate Isomerase | Dihydroxyacetone phosphate <=> Glyceraldehyde 3-phosphate | cytosol | 5.3.1.1 | 956149.6.3578_45.peg | -
Glyceraldehyde-3-Phosphate Dehydrogenase | Glyceraldehyde 3-phosphate + NAD+ + phosphate <=> 3-Phospho-D-glyceroyl phosphate + H+ + NADH | cytosol | 1.2.1.12, 1.2.1.59 | 956149.6.2826_11.peg | -
Acylphosphatase | 3-Phospho-D-glyceroyl phosphate + H2O => 3-Phospho-D-glycerate + H+ + phosphate | cytosol | 3.6.1.7 | CSSP291_RS10980 | -
Phosphoglycerate Kinase | 3-Phospho-D-glycerate + ATP <=> 3-Phospho-D-glyceroyl phosphate + ADP | cytosol | 2.7.2.3 | 956149.6.412_30.peg | -
Diphosphoglyceromutase | 3-Phospho-D-glyceroyl phosphate <=> 2,3-bisphosphonato-D-glycerate(5-) + H+ | cytosol | 5.4.2.4 | CSSP291_RS05590 | -
Phosphoglycerate Mutase | D-Glycerate 2-phosphate <=> 3-Phospho-D-glycerate | cytosol | 5.4.2.1, 5.4.2.11, 5.4.2.12 | 956149.6.2431_33.peg or 956149.6.3078_33.peg or 956149.6.4116_33.peg | -
Fructose-Bisphosphatase | D-Fructose 1,6-bisphosphate + H2O => D-Fructose 6-phosphate + phosphate | cytosol | 3.1.3.11 | 956149.6.220_8.peg or 956149.6.3574_10.peg | -
Glucose-6-Phosphate Isomerase | D-Glucose 6-phosphate <=> D-Fructose 6-phosphate | cytosol | 5.3.1.9 | 956149.6.61_27.peg | -
phosphoglucomutase | beta D-Glucose 1-phosphate <=> beta-D-glucose 6-phosphate | cytosol | 5.4.2.2 | (CSSP291_RS08000 or WP_015386683.1) or (WP_015386683.1 or CSSP291_RS08000) | -
Phosphoglucomutase | D-Glucose 1-phosphate <=> D-Glucose 6-phosphate | cytosol | 5.4.2.2, 5.4.2.5, 5.4.2.8 | WP_015386683.1 or CSSP291_RS08000 | -
Salicin 6 phosphate glucohydrolase | H2O + Salicin 6-phosphate => 2-(Hydroxymethyl)phenol + beta-D-glucose 6-phosphate | cytosol | 3.2.1.86 | CSSP291_RS15655 or (CSSP291_RS11950 or WP_004387026.1 or CSSP291_RS09925 or CSSP291_RS11945 or WP_004386502.1 or WP_004387813.1 or CSSP291_RS02180 or WP_004385669.1) or (WP_004387813.1 or CSSP291_RS02180 or WP_004385669.1 or WP_004386502.1 or CSSP291_RS11945 or CSSP291_RS09925 or WP_004387026.1 or CSSP291_RS11950) | -
Arbutin 6-phosphate glucohydrolase | Arbutin 6-phosphate + H2O => D-Glucose 6-phosphate + Hydroquinone | cytosol | 3.2.1.86 | CSSP291_RS11950 or CSSP291_RS09925 or WP_004387026.1 or WP_004386502.1 or CSSP291_RS11945 or CSSP291_RS02180 or WP_004385669.1 or WP_004387813.1 | -
Arbutin 6-phosphate glucohydrolase | Arbutin 6-phosphate + H2O => beta-D-glucose 6-phosphate + Hydroquinone | cytosol | 3.2.1.86 | CSSP291_RS15655 or (WP_004385669.1 or CSSP291_RS02180 or WP_004387813.1 or WP_004386502.1 or CSSP291_RS11945 or CSSP291_RS09925 or WP_004387026.1 or CSSP291_RS11950) or (WP_004386502.1 or CSSP291_RS11945 or CSSP291_RS02180 or WP_004385669.1 or WP_004387813.1 or CSSP291_RS11950 or CSSP291_RS09925 or WP_004387026.1) | -
alpha-D-Hexose 1-phosphate 1,6-phosphomutase | alpha-D-Hexose 1-phosphate <=> alpha-D-Hexose 6-phosphate | cytosol | - | WP_015386683.1 or CSSP291_RS08000 | -
alcohol dehydrogenase (ethanol) | Ethanol + NAD+ <=> Acetaldehyde + H+ + NADH | cytosol | 1.1.1.1, 1.1.1.71 | (WP_007866174.1 or WP_004388073.1 or CSSP291_RS15950 or CSSP291_RS07420 or CSSP291_RS17915 or CSSP291_RS08850 or WP_004385373.1 or CSSP291_RS08125) or (WP_007866174.1 or WP_004388073.1 or CSSP291_RS08125 or CSSP291_RS08850 or WP_004385373.1 or CSSP291_RS17915 or CSSP291_RS07420 or CSSP291_RS15950) | -
Aldehyde Dehydrogenase (Acetaldehyde, NAD) | Acetaldehyde + H2O + NAD+ => Acetate + 2 H+ + NADH | cytosol | 1.2.1.3, 1.2.1.5 | WP_004388359.1 or WP_007850080.1 or gapA or CSSP291_RS08120 | -
Acetyl Coenzyme A Synthetase | Acetate + ATP + CoA => Acetyl-CoA + AMP + Diphosphate | cytosol | 6.2.1.1 | CSSP291_RS00570 or WP_004386214.1 | -
pyruvate dehydrogenase (dihydrolipoamide) reversible | S-Acetyldihydrolipoamide + CoA <=> Acetyl-CoA + dihydrolipoamide | cytosol | 2.3.1.12 | CSSP291_RS14795 | -
Thiamin diphosphate carboxylase | Acetaldehyde + Thiamine diphosphate <=> Hydroxy ethyl Thiamin diphosphate | cytosol | - | CSSP291_RS04185 or CSSP291_RS04185 | -
6-phospho-beta-glucosidase | 6-Phospho-beta-D-glucosyl-(1,4)-D-glucose + H2O => D-Glucose 6-phosphate + D-glucose | cytosol | 3.2.1.86 | (CSSP291_RS09925 or WP_004387026.1 or CSSP291_RS11950 or WP_004387813.1 or CSSP291_RS02180 or WP_004385669.1 or WP_004386502.1 or CSSP291_RS11945) or (CSSP291_RS11950 or WP_004387026.1 or CSSP291_RS09925 or CSSP291_RS11945 or WP_004386502.1 or WP_004387813.1 or WP_004385669.1 or CSSP291_RS02180) | -
aldose 1-epimerase (glucose), reversible | beta D-glucose <=> D-glucose | cytosol | 5.1.3.3 | (WP_004387697.1 or CSSP291_RS12150) or CSSP291_RS12135 | -
Hexokinase (D-Glucose:ATP) | ATP + D-glucose => ADP + D-Glucose 6-phosphate + H+ | cytosol | 2.7.1.1, 2.7.1.2 | WP_004388531.1 or CSSP291_RS04190 | -
Enolase | D-Glycerate 2-phosphate <=> H2O + Phosphoenolpyruvate | cytosol | 4.2.1.11 | 956149.6.521_3.peg | -
Pyruvate Kinase | ADP + H+ + Phosphoenolpyruvate => ATP + Pyruvate | cytosol | 2.7.1.40 | 956149.6.1332_36.peg or 956149.6.1955_36.peg | -
L-Lactate Dehydrogenase | L-lactate + NAD+ <=> H+ + NADH + Pyruvate | cytosol | 1.1.1.27 | (CSSP291_RS17765 or WP_004384922.1 or CSSP291_RS08620) or (CSSP291_RS08620 or CSSP291_RS17765 or WP_004384922.1) | -
phosphoenolpyruvate synthase | ATP + H2O + Pyruvate => AMP + 2 H+ + Phosphoenolpyruvate + phosphate | cytosol | 2.7.9.2 | WP_004387809.1 or CSSP291_RS09895 | -
fructose-1-phosphate kinase | ATP + D-Fructose 1-phosphate => ADP + D-Fructose 1,6-bisphosphate + H+ | cytosol | 2.7.1.56 | (unknown gene and (fruK or CSSP291_RS05140)) or (WP_004386742.1 or CSSP291_RS12145) | -
Glucose-1-phosphatase, irreversible | D-Glucose 1-phosphate + H2O => D-glucose + phosphate | cytosol | - | yihX | -
glucose-1-phosphate adenylyltransferase | ATP + D-Glucose 1-phosphate + H+ => ADP alpha-D-glucoside(2-) + Diphosphate | cytosol | 2.7.7.27 | unknown gene and (CSSP291_RS19835 or WP_004388020.1) | -
ATPD-glucose 6-phosphotransferase | ATP + beta D-glucose => ADP + beta-D-glucose 6-phosphate + H+ | cytosol | 2.7.1.1 | WP_004388531.1 or CSSP291_RS04190 | -
3-Phospho-D-erythronate hydro-lyase | 3-Phospho-D-erythronate <=> H2O + Phosphoenol-4-deoxy-3-tetrulosonate | cytosol | - | WP_004388270.1 or CSSP291_RS04845 | -
Phosphofructokinase | ATP + D-Tagatose 6-phosphate => ADP + H+ + D-Tagatose 1,6-biphosphate | cytosol | 2.7.1.11 | (unknown gene and (fruK or CSSP291_RS05140)) or CSSP291_RS19125 or WP_032804005.1 or (WP_004386742.1 or CSSP291_RS12145) | -
D-Glyceraldehyde:NAD+ Oxidoreductase Ec:1.2.1.3 | D-Glyceraldehyde + H2O + NAD+ <=> D-glycerate + 2 H+ + NADH | cytosol | 1.2.1.3 | CSSP291_RS08120 or gapA or WP_007850080.1 or WP_004388359.1 | -

Subsystem: Glycolysis/gluconeogenesis